Pathway: Metabolic pathways - Primulina tabacum (part 6 of 7)
KEGG pathway ptab01100
Organism: Primulina tabacum (Eukaryotes > Plants > Eudicots > African violet family)
Projected from a reference pathway through KEGG orthologs, so not all of it need apply to this organism.
Only part of this genome's gene assignments is listed here.

## Further reactions
* Cadaverine <=> 5-Aminopentanal. Cadaverine + H2O + Oxygen <=> 5-Aminopentanal + Ammonia + Hydrogen peroxide (R06740, EC 1.4.3.21). Catalysed by primary-amine oxidase: 142526283, 142526818.
* (S)-2,3,4,5-Tetrahydropyridine-2-carboxylate <=> L-Pipecolate. L-Pipecolate + Oxygen <=> (S)-2,3,4,5-Tetrahydropyridine-2-carboxylate + Hydrogen peroxide (R02204, EC 1.5.3.7). Catalysed by sarcosine oxidase / L-pipecolate oxidase: 142545242.
* L-Serine <=> D-Serine (R00589, EC 5.1.1.18). Catalysed by serine racemase: 142545344.
* Chitin <=> N-Acetyl-D-glucosamine. Chitin + H2O <=> N-Acetyl-D-glucosamine + Chitin (R01206, EC 3.2.1.14). Catalysed by chitinase: 142550787.
* Chitin <=> Chitobiose. Chitin + H2O <=> Chitobiose + Chitin (R02334, EC 3.2.1.14). Catalysed by chitinase: 142550787.
* Protoporphyrin <=> Magnesium protoporphyrin. ATP + Protoporphyrin + Magnesium cation + H2O <=> ADP + Orthophosphate + Magnesium protoporphyrin + 2 H+ (R03877, EC 6.6.1.1). Catalysed by magnesium chelatase subunit H: 142505329; magnesium chelatase subunit D: 142539270.
* Magnesium protoporphyrin <=> Magnesium protoporphyrin monomethyl ester. S-Adenosyl-L-methionine + Magnesium protoporphyrin <=> S-Adenosyl-L-homocysteine + Magnesium protoporphyrin monomethyl ester (R04237, EC 2.1.1.11). Catalysed by magnesium-protoporphyrin O-methyltransferase: 142553168.
* Chlorophyllide <=> 7(1)-Hydroxychlorophyllide a. Chlorophyllide + Oxygen + NADPH + H+ <=> 7(1)-Hydroxychlorophyllide a + H2O + NADP+ (R08203, EC 1.14.13.122). Catalysed by chlorophyllide a oxygenase: 142545873.
* 7(1)-Hydroxychlorophyllide a <=> Chlorophyllide b. 7(1)-Hydroxychlorophyllide a + Oxygen + NADPH + H+ <=> Chlorophyllide b + 2 H2O + NADP+ (R08204, EC 1.14.13.122). Catalysed by chlorophyllide a oxygenase: 142545873.
* Divinylprotochlorophyllide <=> Protochlorophyllide. Divinylprotochlorophyllide + NADPH + H+ <=> Protochlorophyllide + NADP+ (R06896, EC 1.3.1.75). Catalysed by divinyl chlorophyllide a 8-vinyl-reductase: 142518708.
* Heme <=> Heme O. Heme + H2O + trans,trans-Farnesyl diphosphate <=> Heme O + Diphosphate (R07411, EC 2.5.1.141). Catalysed by heme o synthase: 142546861.
* alpha-D-Ribose 1-phosphate <=> D-Ribose 5-phosphate (R01057, EC 5.4.2.2). Catalysed by phosphoglucomutase: 142522253.
* UMP <=> Uridine. UTP + Uridine <=> UDP + UMP (R00967). Catalysed by uridine kinase: 142524251.
* UMP <=> Uridine. GTP + Uridine <=> GDP + UMP (R00968, EC 2.7.1.48). Catalysed by uridine kinase: 142524251.
* UMP <=> Uridine. ITP + Uridine <=> IDP + UMP (R00970). Catalysed by uridine kinase: 142524251.
* UMP <=> Uridine. dGTP + Uridine <=> dGDP + UMP (R01880). Catalysed by uridine kinase: 142524251.
* UMP <=> Uridine. dTTP + Uridine <=> dTDP + UMP (R02097). Catalysed by uridine kinase: 142524251.
* UMP <=> Uridine. dCTP + Uridine <=> dCDP + UMP (R02327). Catalysed by uridine kinase: 142524251.
* UMP <=> Uridine. dUTP + Uridine <=> dUDP + UMP (R02332). Catalysed by uridine kinase: 142524251.
* Riboflavin <=> FMN. FMN + H2O <=> Riboflavin + Orthophosphate (R00548, EC 3.1.3.102). Catalysed by FMN hydrolase / 5-amino-6-(5-phospho-D-ribitylamino)uracil phosphatase: 142532826; riboflavin kinase / FMN hydrolase: 142553189.
* FAD <=> FMN. FAD + H2O <=> AMP + FMN (R00160, EC 3.6.1.18). Catalysed by ADP-ribose/FAD diphosphatase: 142551222.
* Thiamin diphosphate <=> Thiamin monophosphate. Thiamin diphosphate + H2O <=> Thiamin monophosphate + Orthophosphate (R00615, EC 3.6.1.15, 3.6.1.-). Catalysed by nucleoside-triphosphatase: 142523301; ribosome biogenesis GTPase / thiamine phosphate phosphatase: 142505779.
* Thiamin diphosphate <=> Thiamin triphosphate. Thiamin diphosphate + ADP <=> Thiamin triphosphate + AMP (R11319, EC 2.7.4.3). Catalysed by adenylate kinase: 142520032, 142525111, 142529619, 142529868, 142539667, 142545561, 142545769, 142551801.
* 1-Phosphatidyl-D-myo-inositol <=> Inositol 1-phosphate. 1-Phosphatidyl-D-myo-inositol + H2O <=> Inositol 1-phosphate + 1,2-Diacyl-sn-glycerol (R03332, EC 3.1.4.11, 3.1.4.3). Catalysed by phospholipase C: 142528048, 142528075, 142553148, 142555204; phosphatidylinositol phospholipase C, delta: 142523673, 142524948, 142525053, 142525267, 142538557, 142548764.
* Inositol 1-phosphate <=> myo-Inositol. Inositol 1-phosphate + H2O <=> myo-Inositol + Orthophosphate (R01185, EC 3.1.3.25). Catalysed by myo-inositol-1(or 4)-monophosphatase: 142542526.
* myo-Inositol + CDP-diacylglycerol <=> 1-Phosphatidyl-D-myo-inositol. CDP-diacylglycerol + myo-Inositol <=> CMP + 1-Phosphatidyl-D-myo-inositol (R01802, EC 2.7.8.11). Catalysed by CDP-diacylglycerol--inositol 3-phosphatidyltransferase: 142530806, 142539810.
* 1-Phosphatidyl-D-myo-inositol <=> 1-Phosphatidyl-1D-myo-inositol 3-phosphate. ATP + 1-Phosphatidyl-D-myo-inositol <=> ADP + 1-Phosphatidyl-1D-myo-inositol 3-phosphate (R03362, EC 2.7.1.137). Catalysed by phosphatidylinositol 3-kinase: 142536818.
* (GlcN)1 (Ino(acyl)-P)1 (Man)4 (EtN)1 (P)1 <=> (GlcN)1 (Ino(acyl)-P)1 (Man)4 (EtN)2 (P)2. Phosphatidylethanolamine + G00140 <=> 1,2-Diacyl-sn-glycerol + G00141 (R05923, EC 2.7.-.-). Catalysed by GPI ethanolamine phosphate transferase 2/3 subunit F: 142529005.
* (GlcN)1 (Ino(acyl)-P)1 (Man)4 (EtN)2 (P)2 <=> (GlcN)1 (Ino(acyl)-P)1 (Man)4 (EtN)3 (P)3. Phosphatidylethanolamine + G00141 <=> 1,2-Diacyl-sn-glycerol + G00151 (R05924, EC 2.7.-.-). Catalysed by GPI ethanolamine phosphate transferase 2/3 subunit F: 142529005.
* 2-Polyprenyl-6-methoxy-1,4-benzoquinone <=> 2-Polyprenyl-3-methyl-6-methoxy-1,4-benzoquinone. 2-Polyprenyl-6-methoxy-1,4-benzoquinone + S-Adenosyl-L-methionine <=> 2-Polyprenyl-3-methyl-6-methoxy-1,4-benzoquinone + S-Adenosyl-L-homocysteine (R08774). Catalysed by 2-methoxy-6-polyprenyl-1,4-benzoquinol methylase: 142529889.
* UDP-N-acetylmuramoyl-L-alanyl-D-glutamyl-6-carboxy-L-lysyl-D-alanyl-D-alanine <=> Undecaprenyl-diphospho-N-acetylmuramoyl-L-alanyl-D-glutamyl-meso-2,6-diaminopimeloyl-D-alanyl-D-alanine. UDP-N-acetylmuramoyl-L-alanyl-D-glutamyl-6-carboxy-L-lysyl-D-alanyl-D-alanine + di-trans,poly-cis-Undecaprenyl phosphate <=> UMP + Undecaprenyl-diphospho-N-acetylmuramoyl-L-alanyl-D-glutamyl-meso-2,6-diaminopimeloyl-D-alanyl-D-alanine (R05630, EC 2.7.8.13). Catalysed by phospho-N-acetylmuramoyl-pentapeptide-transferase: 142542553.
* Sucrose <=> D-Glucose + D-Fructose. Sucrose + H2O <=> D-Fructose + D-Glucose (R00801, EC 3.2.1.20). Catalysed by alpha-glucosidase: 142534813.
* UDP-glucose <=> Sucrose. UDP-glucose + D-Fructose <=> UDP + Sucrose (R00806, EC 2.4.1.13). Catalysed by sucrose synthase: 142505888, 142523794, 142529712, 142540101, 142546047, 142548449, 142553301.
* UDP-glucose <=> alpha,alpha'-Trehalose 6-phosphate. UDP-glucose + alpha-D-Glucose 6-phosphate <=> UDP + alpha,alpha'-Trehalose 6-phosphate (R02737, EC 2.4.1.15). Catalysed by trehalose 6-phosphate synthase/phosphatase: 142522225, 142524609, 142525427, 142526242, 142528838, 142530299, 142533797, 142533840, 142533879, 142533913, 142533925, 142540699, 142549052, 142549477, 142555502.
* alpha,alpha'-Trehalose 6-phosphate <=> alpha,alpha-Trehalose. alpha,alpha'-Trehalose 6-phosphate + H2O <=> alpha,alpha-Trehalose + Orthophosphate (R02778, EC 3.1.3.12). Catalysed by trehalose 6-phosphate phosphatase: 142533493, 142554391; trehalose 6-phosphate synthase/phosphatase: 142522225, 142524609, 142525427, 142526242, 142528838, 142530299, 142533797, 142533840, 142533879, 142533913, 142533925, 142540699, 142549052, 142549477, 142555502.
* Cellobiose <=> D-Glucose. Cellobiose + H2O <=> 2 D-Glucose (R00306, EC 3.2.1.21). Catalysed by beta-glucosidase: 142523728, 142531822, 142546881; beta-glucosidase: 142529728, 142531524, 142545982, 142553596.
* Cellulose <=> Cellodextrin. Cellulose + H2O <=> Cellulose + Cellodextrin (R11307, EC 3.2.1.4). Catalysed by endoglucanase: 142529882.
* Cellodextrin <=> Cellobiose. Cellodextrin + (n-2) H2O <=> (n-2) D-Glucose + Cellobiose (R02887, EC 3.2.1.21). Catalysed by beta-glucosidase: 142523728, 142531822, 142546881; beta-glucosidase: 142529728, 142531524, 142545982, 142553596.
* Cellodextrin <=> Cellobiose (R11308, EC 3.2.1.4). Catalysed by endoglucanase: 142529882.
* beta-D-Glucoside <=> D-Glucose. beta-D-Glucoside + H2O <=> D-Glucose + ROH (R03527, EC 3.2.1.21). Catalysed by beta-glucosidase: 142523728, 142531822, 142546881; beta-glucosidase: 142529728, 142531524, 142545982, 142553596.
* D-Glucuronolactone <=> D-Glucarate. D-Glucuronolactone + NAD+ + 2 H2O <=> D-Glucarate + NADH + H+ (R02957, EC 1.2.1.3). Catalysed by aldehyde dehydrogenase (NAD+): 142521909; aldehyde dehydrogenase family 7 member A1: 142531020.
* (GlcNAc)3 (LFuc)1 (Man)3 (Asn)1 <=> (GlcNAc)3 (LFuc)2 (Man)3. GDP-L-fucose + G10770 <=> GDP + G05477 (R11318, EC 2.4.1.214). Catalysed by glycoprotein 3-alpha-L-fucosyltransferase: 142531231.
* (GlcNAc)4 (Man)3 (Asn)1 <=> (GlcNAc)4 (Man)3 (Xyl)1 (Asn)1. UDP-D-xylose + G00015 <=> UDP + G00179 (R06016, EC 2.4.2.38). Catalysed by glycoprotein 2-beta-D-xylosyltransferase: 142522331.
* (GlcNAc)4 (Man)3 (Xyl)1 (Asn)1 <=> (GlcNAc)4 (LFuc)1 (Man)3 (Xyl)1 (Asn)1. GDP-L-fucose + G00179 <=> GDP + G13056 (R09318, EC 2.4.1.214). Catalysed by glycoprotein 3-alpha-L-fucosyltransferase: 142531231.
* Indole-3-acetaldehyde <=> Indole-3-acetate. Indole-3-acetaldehyde + NAD+ + H2O <=> Indole-3-acetate + NADH + H+ (R02678, EC 1.2.1.3). Catalysed by aldehyde dehydrogenase (NAD+): 142521909; aldehyde dehydrogenase family 7 member A1: 142531020.
* Indolylmethylthiohydroximate <=> Indolylmethyl-desulfoglucosinolate. Indolylmethylthiohydroximate + UDP-glucose <=> Indolylmethyl-desulfoglucosinolate + UDP (R08164, EC 2.4.1.195). Catalysed by N-hydroxythioamide S-beta-glucosyltransferase: 142525408.
* 3,4-Dihydroxy-L-phenylalanine <=> L-Tyrosine. Oxygen + 2 L-Tyrosine <=> 2 3,4-Dihydroxy-L-phenylalanine (R00031, EC 1.10.3.1). Catalysed by polyphenol oxidase: 142527553, 142533347.
* 3,4-Dihydroxy-L-phenylalanine <=> Dopaquinone. Oxygen + 2 3,4-Dihydroxy-L-phenylalanine <=> 2 Dopaquinone + 2 H2O (R00045, EC 1.10.3.1). Catalysed by polyphenol oxidase: 142527553, 142533347.
* Nicotinate <=> Nicotinamide. Nicotinamide + H2O <=> Nicotinate + Ammonia (R01268, EC 3.5.1.19). Catalysed by nicotinamidase: 142531082.
* Nicotinate D-ribonucleotide <=> Nicotinate D-ribonucleoside. Nicotinate D-ribonucleotide + H2O <=> Nicotinate D-ribonucleoside + Orthophosphate (R03346, EC 3.1.3.-). Catalysed by pyrimidine and pyridine-specific 5'-nucleotidase: 142533515.
* Nicotinate D-ribonucleoside <=> Nicotinate. Nicotinate D-ribonucleoside + H2O <=> Nicotinate + D-Ribose (R10046, EC 3.2.2.3). Catalysed by uridine nucleosidase: 142546276.
* dGDP <=> dGTP. dGTP + Pyruvate <=> dGDP + Phosphoenolpyruvate (R01858, EC 2.7.1.40). Catalysed by pyruvate kinase: 142517952, 142524725, 142526399, 142526606, 142530939, 142532734, 142532871, 142540149, 142540167, 142542949, 142548513, 142554070, 142555608.
* dCDP <=> dCMP. ATP + dCMP <=> ADP + dCDP (R01665, EC 2.7.4.14). Catalysed by UMP-CMP kinase: 142539495, 142546858.
* dCDP <=> dCMP. dCDP + H2O <=> dCMP + Orthophosphate (R01667, EC 3.6.1.12). Catalysed by dCTP diphosphatase: 142556245.
* Links Enzyme N6-(lipoyl)lysine + 4-Methyl-2-oxopentanoate and [Dihydrolipoyllysine-residue (2-methylpropanoyl)transferase] S-(3-methylbutanoyl)dihydrolipoyllysine. 4-Methyl-2-oxopentanoate + Enzyme N6-(lipoyl)lysine <=> [Dihydrolipoyllysine-residue (2-methylpropanoyl)transferase] S-(3-methylbutanoyl)dihydrolipoyllysine + CO2 (R01702, EC 1.2.4.4). Catalysed by 2-oxoisovalerate dehydrogenase E1 component subunit alpha: 142533289; 2-oxoisovalerate dehydrogenase E1 component subunit beta: 142531311.
* (22S)-22-Hydroxycampest-4-en-3-one <=> Campest-4-en-3-one. Campest-4-en-3-one + Oxygen + [Reduced NADPH---hemoprotein reductase] <=> (22S)-22-Hydroxycampest-4-en-3-one + [Oxidized NADPH---hemoprotein reductase] + H2O (R07452, EC 1.14.14.178). Catalysed by steroid 22S-hydroxylase: 142531597.
* 22alpha-Hydroxy-5alpha-campestan-3-one <=> 5alpha-Campestan-3-one. 5alpha-Campestan-3-one + Oxygen + [Reduced NADPH---hemoprotein reductase] <=> 22alpha-Hydroxy-5alpha-campestan-3-one + [Oxidized NADPH---hemoprotein reductase] + H2O (R07453, EC 1.14.14.178). Catalysed by steroid 22S-hydroxylase: 142531597.
* 5alpha-Campestan-3-one <=> Campest-4-en-3-one. Campest-4-en-3-one + NADPH + H+ <=> 5alpha-Campestan-3-one + NADP+ (R07429, EC 1.3.1.22). Catalysed by steroid 5-alpha-reductase: 142540222.
* 6-Deoxoteasterone <=> 6-Deoxocathasterone. 6-Deoxocathasterone + Oxygen <=> 6-Deoxoteasterone + H2O (R07448, EC 1.14.-.-). Catalysed by 3-epi-6-deoxocathasterone 23-monooxygenase: 142529944; 3-epi-6-deoxocathasterone 23-monooxygenase: 142528628.
* 1,4-beta-D-Mannan <=> D-Mannose. 1,4-beta-D-Mannan + (n-1) H2O <=> n D-Mannose (R01332, EC 3.2.1.78). Catalysed by mannan endo-1,4-beta-mannosidase: 142551601.
* GDP-mannose <=> GDP-L-gulose (R07672, EC 5.1.3.18). Catalysed by GDP-D-mannose 3', 5'-epimerase: 142547725.
* GDP-L-gulose <=> GDP-L-galactose (R07673, EC 5.1.3.-). Catalysed by GDP-D-mannose 3', 5'-epimerase: 142547725.
* Ascorbate <=> Dehydroascorbate. Oxygen + 2 Ascorbate <=> 2 Dehydroascorbate + 2 H2O (R00068, EC 1.10.3.3). Catalysed by L-ascorbate oxidase: 142532025, 142539260, 142553617.
* Ascorbate <=> Dehydroascorbate. Ascorbate + Hydrogen peroxide <=> Dehydroascorbate + 2 H2O (R00644, EC 1.11.1.11). Catalysed by L-ascorbate peroxidase: 142519702.
* Ascorbate <=> Monodehydroascorbate. 2 Ascorbate + Hydrogen peroxide <=> 2 Monodehydroascorbate + 2 H2O (R09540, EC 1.11.1.11). Catalysed by L-ascorbate peroxidase: 142519702.
* Oxalate <=> Oxalyl-CoA. ATP + Oxalate + CoA <=> AMP + Diphosphate + Oxalyl-CoA (R01558, EC 6.2.1.8). Catalysed by oxalate---CoA ligase: 142531402.
* Indole <=> L-Tryptophan. L-Serine + Indole <=> L-Tryptophan + H2O (R00674, EC 4.2.1.20). Catalysed by tryptophan synthase alpha chain: 142544501; tryptophan synthase beta chain: 142543289.
* O-Phospho-L-serine <=> L-Cysteine. O-Phospho-L-serine + Hydrogen sulfide <=> L-Cysteine + Orthophosphate (R07274, EC 2.5.1.47). Catalysed by cysteine synthase: 142543431.
* 4-Amino-5-aminomethyl-2-methylpyrimidine <=> 4-Amino-5-hydroxymethyl-2-methylpyrimidine. 4-Amino-5-aminomethyl-2-methylpyrimidine + H2O <=> 4-Amino-5-hydroxymethyl-2-methylpyrimidine + Ammonia (R09993, EC 3.5.99.-). Catalysed by thiamine phosphate phosphatase / amino-HMP aminohydrolase: 142522374, 142537141.
* Androstenedione <=> 5alpha-Androstane-3,17-dione. 5alpha-Androstane-3,17-dione + NADP+ <=> Androstenedione + NADPH + H+ (R10242, EC 1.3.1.22). Catalysed by 3-oxo-5-alpha-steroid 4-dehydrogenase 3 / polyprenol reductase: 142505896, 142544872.
* Thymidine <=> dTMP. ATP + Thymidine <=> ADP + dTMP (R01567, EC 2.7.1.21). Catalysed by thymidine kinase: 142554385.
* dTMP <=> dTDP. dTDP + H2O <=> dTMP + Orthophosphate (R02092, EC 3.6.1.5). Catalysed by apyrase: 142552623; apyrase: 142555104.
* dTDP <=> dTTP. dTTP + H2O <=> dTDP + Orthophosphate (R02095, EC 3.6.1.5). Catalysed by apyrase: 142552623; apyrase: 142555104.
* 8-Amino-7-oxononanoate <=> 7,8-Diaminononanoate. Spermidine + 8-Amino-7-oxononanoate <=> N-(3-Aminopropyl)-4-aminobutanal + 7,8-Diaminononanoate (R13517, EC 2.6.1.127). Catalysed by bifunctional dethiobiotin synthetase / spermidine---8-amino-7-oxononanoate transaminase: 142505179.
* 7,8-Diaminononanoate <=> 8-Amino-7-(carboxyamino)nonanoate. 7,8-Diaminononanoate + CO2 <=> 8-Amino-7-(carboxyamino)nonanoate (R12933, EC 6.3.3.3). Catalysed by bifunctional dethiobiotin synthetase / spermidine---8-amino-7-oxononanoate transaminase: 142505179.
* Biotin <=> Biotinyl-5'-AMP. ATP + Biotin <=> Diphosphate + Biotinyl-5'-AMP (R01074, EC 6.3.4.10, 6.3.4.11, 6.3.4.15, 6.3.4.9). Catalysed by biotin---protein ligase: 142521067.
* Biotinyl-5'-AMP <=> Holo-[carboxylase]. Biotinyl-5'-AMP + Apo-[carboxylase] <=> AMP + Holo-[carboxylase] (R05145, EC 6.3.4.10, 6.3.4.11, 6.3.4.15, 6.3.4.9). Catalysed by biotin---protein ligase: 142521067.
* (S)-Ureidoglycolate <=> Ammonia + Glyoxylate. (S)-Ureidoglycolate + H2O <=> Glyoxylate + 2 Ammonia + CO2 (R00469, EC 3.5.1.116). Catalysed by ureidoglycolate amidohydrolase: 142547704.
* Urea <=> HCO3-. Urea + 2 H2O <=> HCO3- + 2 Ammonia (R13420, EC 3.5.1.5). Catalysed by urease: 142556356.
* ADP-glucose <=> D-Glucose 1-phosphate. ADP-glucose + H2O <=> AMP + D-Glucose 1-phosphate (R00951, EC 3.6.1.21). Catalysed by ADP-sugar diphosphatase: 142542850.
* Starch <=> Dextrin. Starch <=> Dextrin + Maltose (R02112, EC 3.2.1.1). Catalysed by alpha-amylase: 142552579, 142552613.
* Maltodextrin <=> Maltose. Maltodextrin + H2O <=> Maltose (R11262, EC 3.2.1.1). Catalysed by alpha-amylase: 142552579, 142552613.
* Maltose <=> D-Glucose. Maltose + H2O <=> 2 D-Glucose (R00028, EC 3.2.1.20). Catalysed by alpha-glucosidase: 142534813.
* 4a-Hydroxytetrahydrobiopterin <=> Dihydrobiopterin. 4a-Hydroxytetrahydrobiopterin <=> Dihydrobiopterin + H2O (R04734, EC 4.2.1.96). Catalysed by 4a-hydroxytetrahydrobiopterin dehydratase: 142519267, 142539219, 142550183.
* Naringenin 7-O-beta-D-glucoside <=> Naringin. Naringenin 7-O-beta-D-glucoside + UDP-L-rhamnose <=> Naringin + UDP (R06820, EC 2.4.1.236). Catalysed by flavanone 7-O-glucoside 2''-O-beta-L-rhamnosyltransferase: 142512559, 142512591, 142553549, 142554833.
* Naringenin <=> Naringenin 7-O-beta-D-glucoside. Naringenin 7-O-beta-D-glucoside + H2O <=> Naringenin + beta-D-Glucose (R13081, EC 3.2.1.21). Catalysed by beta-glucosidase: 142529728, 142531524, 142545982, 142553596.
* Tyramine <=> 4-Hydroxyphenylacetaldehyde. Tyramine + H2O + Oxygen <=> 4-Hydroxyphenylacetaldehyde + Ammonia + Hydrogen peroxide (R02382, EC 1.4.3.21). Catalysed by primary-amine oxidase: 142526283, 142526818.
* Very-long-chain acyl-CoA <=> Very-long-chain trans-2,3-dehydroacyl-CoA. Very-long-chain acyl-CoA + NADP+ <=> Very-long-chain trans-2,3-dehydroacyl-CoA + NADPH + H+ (R10828, EC 1.3.1.93). Catalysed by very-long-chain enoyl-CoA reductase: 142524809.
* 1,3-Diaminopropane <=> 3-Aminopropanal. 1,3-Diaminopropane + Oxygen + H2O <=> 3-Aminopropanal + Ammonia + Hydrogen peroxide (R03139, EC 1.4.3.21). Catalysed by primary-amine oxidase: 142526283, 142526818.
* (S)-4-Hydroxymandelonitrile <=> Dhurrin. Dhurrin + H2O <=> (S)-4-Hydroxymandelonitrile + beta-D-Glucose (R10035, EC 3.2.1.21). Catalysed by beta-glucosidase: 142523728, 142531822, 142546881; beta-glucosidase: 142529728, 142531524, 142545982, 142553596.
* Sphinganine 1-phosphate <=> Ethanolamine phosphate. Sphinganine 1-phosphate <=> Ethanolamine phosphate + Hexadecanal (R02464, EC 4.1.2.27). Catalysed by sphinganine-1-phosphate aldolase: 142542121.
* Sphinganine <=> Dihydroceramide. Dihydroceramide + H2O <=> Fatty acid + Sphinganine (R06518, EC 3.5.1.23). Catalysed by neutral ceramidase: 142555084.
* Phytosphingosine <=> Phytoceramide. Phytoceramide + H2O <=> Fatty acid + Phytosphingosine (R06528, EC 3.5.1.23). Catalysed by neutral ceramidase: 142555084.
* N-Acylsphingosine <=> Ceramide 1-phosphate. ATP + N-Acylsphingosine <=> ADP + Ceramide 1-phosphate (R01495, EC 2.7.1.138). Catalysed by ceramide kinase: 142524681.
* N-Acylsphingosine <=> Glucosylceramide. Glucosylceramide + H2O <=> D-Glucose + N-Acylsphingosine (R01498, EC 3.2.1.45). Catalysed by non-lysosomal glucosylceramidase: 142532690.
* S-Formylglutathione <=> Formate. S-Formylglutathione + H2O <=> Formate + Glutathione (R00527, EC 3.1.2.12). Catalysed by S-formylglutathione hydrolase: 142548395.
* (GlcNAc)2 (Man)5 (Asn)1 <=> (GlcNAc)3 (Man)5 (Asn)1. UDP-N-acetyl-D-glucosamine + G00012 <=> UDP + G00013 (R05983, EC 2.4.1.101). Catalysed by alpha-1,3-mannosyl-glycoprotein beta-1,2-N-acetylglucosaminyltransferase: 142518702, 142527286.
* Molybdoenzyme molybdenum cofactor <=> Thio-molybdenum cofactor. Molybdoenzyme molybdenum cofactor + L-Cysteine + Reduced acceptor + H+ <=> Thio-molybdenum cofactor + L-Alanine + H2O + Acceptor (R11583, EC 2.8.1.9). Catalysed by molybdenum cofactor sulfurtransferase: 142532353.
* Dopamine <=> 3,4-Dihydroxyphenylacetaldehyde. Dopamine + H2O + Oxygen <=> 3,4-Dihydroxyphenylacetaldehyde + Ammonia + Hydrogen peroxide (R04300, EC 1.4.3.21). Catalysed by primary-amine oxidase: 142526283, 142526818.
* 5-Oxoproline <=> L-Glutamate. ATP + 5-Oxoproline + 2 H2O <=> ADP + Orthophosphate + L-Glutamate (R00251, EC 3.5.2.9). Catalysed by 5-oxoprolinase (ATP-hydrolysing): 142547583.
* Propanoate <=> Propanoyl-CoA. ATP + Propanoate + CoA <=> AMP + Diphosphate + Propanoyl-CoA (R00925, EC 6.2.1.1). Catalysed by acetyl-CoA synthetase: 142549921.
* D-Tagatose 6-phosphate <=> D-Tagatose 1,6-bisphosphate. D-Tagatose 6-phosphate + ATP <=> D-Tagatose 1,6-bisphosphate + ADP (R03236, EC 2.7.1.11). Catalysed by 6-phosphofructokinase 1: 142524316, 142540633, 142548986, 142555477.
* D-Tagatose 6-phosphate <=> D-Tagatose 1,6-bisphosphate. CTP + D-Tagatose 6-phosphate <=> CDP + D-Tagatose 1,6-bisphosphate (R03237, EC 2.7.1.11). Catalysed by 6-phosphofructokinase 1: 142524316, 142540633, 142548986, 142555477.
* D-Tagatose 6-phosphate <=> D-Tagatose 1,6-bisphosphate. UTP + D-Tagatose 6-phosphate <=> UDP + D-Tagatose 1,6-bisphosphate (R03238, EC 2.7.1.11). Catalysed by 6-phosphofructokinase 1: 142524316, 142540633, 142548986, 142555477.
* D-Tagatose 6-phosphate <=> D-Tagatose 1,6-bisphosphate. ITP + D-Tagatose 6-phosphate <=> IDP + D-Tagatose 1,6-bisphosphate (R03239, EC 2.7.1.11). Catalysed by 6-phosphofructokinase 1: 142524316, 142540633, 142548986, 142555477.
* D-myo-Inositol 1,4,5-trisphosphate <=> 1D-myo-Inositol 1,4-bisphosphate. D-myo-Inositol 1,4,5-trisphosphate + H2O <=> 1D-myo-Inositol 1,4-bisphosphate + Orthophosphate (R03394, EC 3.1.3.56). Catalysed by type I inositol polyphosphate 5-phosphatase IP5P1/2: 142526681.
* 1D-myo-Inositol 1,4-bisphosphate <=> myo-Inositol 4-phosphate. 1D-myo-Inositol 1,4-bisphosphate + H2O <=> myo-Inositol 4-phosphate + Orthophosphate (R03393, EC 3.1.3.57). Catalysed by 3'(2'), 5'-bisphosphate nucleotidase / inositol polyphosphate 1-phosphatase: 142531379.
* myo-Inositol 4-phosphate <=> myo-Inositol. myo-Inositol 4-phosphate + H2O <=> myo-Inositol + Orthophosphate (R01186, EC 3.1.3.25). Catalysed by myo-inositol-1(or 4)-monophosphatase: 142542526.
* D-myo-Inositol 1,4,5-trisphosphate <=> 1D-myo-Inositol 1,3,4,5-tetrakisphosphate. 1D-myo-Inositol 1,3,4,5-tetrakisphosphate + H2O <=> D-myo-Inositol 1,4,5-trisphosphate + Orthophosphate (R03434, EC 3.1.3.62). Catalysed by multiple inositol-polyphosphate phosphatase / 2,3-bisphosphoglycerate 3-phosphatase: 142525361.
* 1D-myo-Inositol 1,3,4,5-tetrakisphosphate <=> 1D-myo-Inositol 1,3,4-trisphosphate. ATP + 1D-myo-Inositol 1,3,4-trisphosphate <=> ADP + 1D-myo-Inositol 1,3,4,5-tetrakisphosphate (R03428, EC 2.7.1.159). Catalysed by inositol-1,3,4-trisphosphate 5/6-kinase / inositol-tetrakisphosphate 1-kinase: 142522988, 142524367.
* 1D-myo-Inositol 3-phosphate <=> myo-Inositol. ATP + myo-Inositol <=> ADP + 1D-myo-Inositol 3-phosphate (R07279, EC 2.7.1.64). Catalysed by 1D-myo-inositol 3-kinase: 142550274.
* Agmatine <=> N-Carbamoylputrescine. Agmatine + H2O <=> N-Carbamoylputrescine + Ammonia (R01416, EC 3.5.3.12). Catalysed by agmatine deiminase: 142539217.
* N-Carbamoylputrescine <=> Putrescine. N-Carbamoylputrescine + H2O <=> Putrescine + CO2 + Ammonia (R01152, EC 3.5.1.53). Catalysed by N-carbamoylputrescine amidase: 142555163.
* 4-Aminobutyraldehyde <=> 4-Aminobutanoate. 4-Aminobutyraldehyde + NADP+ + H2O <=> 4-Aminobutanoate + NADPH + H+ (R01986, EC 1.2.1.3). Catalysed by aldehyde dehydrogenase (NAD+): 142521909; aldehyde dehydrogenase family 7 member A1: 142531020.
* 4-Aminobutyraldehyde <=> 4-Aminobutanoate. 4-Aminobutyraldehyde + NAD+ + H2O <=> 4-Aminobutanoate + NADH + H+ (R02549, EC 1.2.1.3). Catalysed by aldehyde dehydrogenase (NAD+): 142521909; aldehyde dehydrogenase family 7 member A1: 142531020.
* N-Methylputrescine <=> 1-Methylpyrrolinium. N-Methylputrescine + Oxygen + H+ <=> 1-Methylpyrrolinium + Hydrogen peroxide + Ammonia (R04027, EC 1.4.3.21). Catalysed by primary-amine oxidase: 142526283, 142526818.
* 3'-Phosphoadenylyl sulfate <=> Adenylyl sulfate. 3'-Phosphoadenylyl sulfate + H2O <=> Adenylyl sulfate + Orthophosphate (R00508, EC 3.1.3.7). Catalysed by 3'(2'), 5'-bisphosphate nucleotidase / inositol polyphosphate 1-phosphatase: 142531379.
* UDP-L-arabinose <=> UDP-L-arabinofuranose (R09009, EC 5.4.99.30). Catalysed by reversibly glycosylated polypeptide / UDP-arabinopyranose mutase: 142520789, 142522986, 142540512, 142542382, 142548871, 142549566, 142549753, 142556118.
* UDP-D-galacturonate <=> Pectin. n UDP-D-galacturonate <=> n UDP + Pectin (R05191, EC 2.4.1.43). Catalysed by alpha-1,4-galacturonosyltransferase: 142522820, 142528682, 142528847, 142530013, 142532720, 142540272, 142540632, 142540745, 142540821, 142540952, 142548633, 142548983, 142549091, 142549361, 142549743, 142549929, 142554151.
* Lactose <=> alpha-D-Glucose + D-Galactose. Lactose + H2O <=> alpha-D-Glucose + D-Galactose (R01678, EC 3.2.1.23). Catalysed by beta-galactosidase: 142529380; beta-galactosidase: 142528757.
* Raffinose <=> Stachyose. alpha-D-Galactosyl-(1->3)-1D-myo-inositol + Raffinose <=> myo-Inositol + Stachyose (R03418, EC 2.4.1.67). Catalysed by stachyose synthetase: 142528798.
* 1-Alkyl-2-acylglycerol <=> 1-Alkyl-2-acylglycerophosphoethanolamine. CDP-ethanolamine + 1-Alkyl-2-acylglycerol <=> CMP + 1-Alkyl-2-acylglycerophosphoethanolamine (R06364, EC 2.7.8.1). Catalysed by ethanolaminephosphotransferase: 142543549.
* sn-Glycerol 3-phosphate <=> Glycerol. sn-Glycerol 3-phosphate + H2O <=> Glycerol + Orthophosphate (R00841, EC 3.1.3.21). Catalysed by (DL)-glycerol-3-phosphatase: 142505653.
* sn-Glycerol 3-phosphate <=> Glycerone phosphate. sn-Glycerol 3-phosphate + NAD+ <=> Glycerone phosphate + NADH + H+ (R00842, EC 1.1.1.8). Catalysed by glycerol-3-phosphate dehydrogenase (NAD+): 142530966.
* sn-Glycerol 3-phosphate <=> Glycerol. ATP + Glycerol <=> ADP + sn-Glycerol 3-phosphate (R00847, EC 2.7.1.30). Catalysed by glycerol kinase: 142520611, 142529314.
* sn-Glycerol 3-phosphate <=> Glycerone phosphate. sn-Glycerol 3-phosphate + FAD <=> Glycerone phosphate + FADH2 (R00848, EC 1.1.5.3). Catalysed by glycerol-3-phosphate dehydrogenase: 142537663.
* 2-Acetyl-1-alkyl-sn-glycero-3-phosphocholine <=> 1-Organyl-2-lyso-sn-glycero-3-phosphocholine. Acetyl-CoA + 1-Organyl-2-lyso-sn-glycero-3-phosphocholine <=> CoA + 2-Acetyl-1-alkyl-sn-glycero-3-phosphocholine (R03437, EC 2.3.1.67). Catalysed by lysophosphatidylcholine acyltransferase / lyso-PAF acetyltransferase: 142551577; lysophospholipid acyltransferase: 142545354.
* 1-Organyl-2-lyso-sn-glycero-3-phosphocholine <=> 1-Radyl-2-acyl-sn-glycero-3-phosphocholine. Acyl-CoA + 1-Organyl-2-lyso-sn-glycero-3-phosphocholine <=> CoA + 1-Radyl-2-acyl-sn-glycero-3-phosphocholine (R03438, EC 2.3.1.23). Catalysed by lysophosphatidylcholine acyltransferase / lyso-PAF acetyltransferase: 142551577.
* 1-Organyl-2-lyso-sn-glycero-3-phosphocholine <=> 1-Radyl-2-acyl-sn-glycero-3-phosphocholine. 1-Radyl-2-acyl-sn-glycero-3-phosphocholine + H2O <=> 1-Organyl-2-lyso-sn-glycero-3-phosphocholine + Carboxylate (R07387, EC 3.1.1.4). Catalysed by secretory phospholipase A2: 142526978.
* 1,2-Diacyl-3-beta-D-galactosyl-sn-glycerol <=> 1,2-Diacyl-sn-glycerol. UDP-alpha-D-galactose + 1,2-Diacyl-sn-glycerol <=> UDP + 1,2-Diacyl-3-beta-D-galactosyl-sn-glycerol (R02691, EC 2.4.1.46). Catalysed by 1,2-diacylglycerol 3-beta-galactosyltransferase: 142524757, 142532597, 142545573, 142552003.
* 1,2-Diacyl-3-beta-D-galactosyl-sn-glycerol <=> Digalactosyl-diacylglycerol. 1,2-Diacyl-3-beta-D-galactosyl-sn-glycerol + UDP-alpha-D-galactose <=> Digalactosyl-diacylglycerol + UDP (R04469, EC 2.4.1.241). Catalysed by digalactosyldiacylglycerol synthase: 142505555, 142527413, 142528906, 142546802.
* 1,2-Diacyl-3-beta-D-galactosyl-sn-glycerol <=> 1,2-Diacyl-3-O-[beta-D-galactosyl-(1->6)-beta-D-galactosyl]-sn-glycerol. 2 1,2-Diacyl-3-beta-D-galactosyl-sn-glycerol <=> 1,2-Diacyl-3-O-[beta-D-galactosyl-(1->6)-beta-D-galactosyl]-sn-glycerol + 1,2-Diacyl-sn-glycerol (R04472, EC 2.4.1.184). Catalysed by galactolipid galactosyltransferase: 142543301.
* delta-Carotene <=> epsilon-Carotene (R07840, EC 5.5.1.18). Catalysed by lycopene epsilon-cyclase: 142546064.
* 3-(Methylthio)propanoate <=> 1,2-Dihydroxy-5-(methylthio)pent-1-en-3-one. 1,2-Dihydroxy-5-(methylthio)pent-1-en-3-one + Oxygen <=> 3-(Methylthio)propanoate + Formate + CO (R07363, EC 1.13.11.53). Catalysed by 1,2-dihydroxy-3-keto-5-methylthiopentene dioxygenase: 142547754.
* Phytic acid <=> 1-Diphosinositol pentakisphosphate. ATP + Phytic acid <=> ADP + 1-Diphosinositol pentakisphosphate (R05799, EC 2.7.4.24). Catalysed by inositol-hexakisphosphate/diphosphoinositol-pentakisphosphate 1-kinase: 142545298.
* 5-PP-InsP5 <=> 1D-myo-Inositol 1,5-bis(diphosphate) 2,3,4,6-tetrakisphosphate. ATP + 5-PP-InsP5 <=> ADP + 1D-myo-Inositol 1,5-bis(diphosphate) 2,3,4,6-tetrakisphosphate (R08964, EC 2.7.4.24). Catalysed by inositol-hexakisphosphate/diphosphoinositol-pentakisphosphate 1-kinase: 142545298.
* Pelargonidin <=> Pelargonidin 3-O-glucoside + UDP. Pelargonidin + UDP-glucose <=> Pelargonidin 3-O-glucoside + UDP (R06534, EC 2.4.1.115). Catalysed by anthocyanidin 3-O-glucosyltransferase: 142545550, 142549481.
* Globoside <=> IV4-alpha-Gal-Gb4Cer. UDP-D-galactose + Globoside <=> UDP + IV4-alpha-Gal-Gb4Cer (R11376, EC 2.4.1.228). Catalysed by lactosylceramide 4-alpha-galactosyltransferase: 142506159, 142522996, 142539000, 142546412, 142550757, 142550767.
* NORint <=> NOR2 antigen. UDP-D-galactose + NORint <=> UDP + NOR2 antigen (R11377, EC 2.4.1.228). Catalysed by lactosylceramide 4-alpha-galactosyltransferase: 142506159, 142522996, 142539000, 142546412, 142550757, 142550767.
* GM2 <=> GM1. GM1 + H2O <=> GM2 + D-Galactose (R06010, EC 3.2.1.23). Catalysed by beta-galactosidase: 142528757.
* Pectate <=> D-Galacturonate. Pectate + H2O <=> D-Galacturonate + Pectate (R01982, EC 3.2.1.15). Catalysed by polygalacturonase: 142540878, 142544840, 142546727.
* Pectate <=> 4-(4-Deoxy-alpha-D-gluc-4-enuronosyl)-D-galacturonate. Pectate <=> 4-(4-Deoxy-alpha-D-gluc-4-enuronosyl)-D-galacturonate + Pectate (R02361, EC 4.2.2.2). Catalysed by pectate lyase: 142520610, 142523399, 142537084, 142540629, 142541287, 142542201, 142543484, 142543642, 142545767, 142546295, 142546562, 142547652, 142548087.
* Phosphatidylethanolamine <=> Phosphatidate. Phosphatidylethanolamine + H2O <=> Ethanolamine + Phosphatidate (R02051, EC 3.1.4.4). Catalysed by phospholipase D1/2: 142520664, 142531772, 142546139; phospholipase D3/4: 142517820.
* Phosphatidylglycerophosphate <=> Phosphatidylglycerol. Phosphatidylglycerophosphate + H2O <=> Phosphatidylglycerol + Orthophosphate (R02029, EC 3.1.3.27). Catalysed by phosphatidylglycerophosphatase: 142526357.
